SRR9222181.asm1 (Gibbons-Lab/2021_microbiome_course_data): Membrane Lipid Metabolism
Organism: an organism or community that the file does not name
23 reactions and 11 genes.
The model file names no subsystems; reactions are grouped by the subsystem or pathway that their identifiers have in BiGG, VMH, KEGG or MetaCyc, so a group may be only a fragment of its pathway.

- Flavin adenine dinucleotide oxidized + Tetradecanoyl-CoA (n-C14:0CoA) <-> Flavin adenine dinucleotide reduced + Trans-Tetradec-2-enoyl-CoA in the cytosol. Acyl-CoA dehydrogenase (tetradecanoyl-CoA) (EC 1.3.3.6, 1.3.8.7, 1.3.8.8, 1.3.8.9, 1.3.99.-, 1.3.99.3), no gene assigned. Rhea 28358, 28359; KEGG R03990; MetaNetX MNXR95300.
- Tetradecenoyl-CoA (n-C14:1CoA) <-> Trans-Tetradec-2-enoyl-CoA in the cytosol. 3-cis-2-trans-enoyl-CoA isomerase (EC 5.3.3.8), encoded by k141_778_26. MetaNetX MNXR96940.
- (S)-3-Hydroxytetradecanoyl-CoA <-> H2O + Trans-Tetradec-2-enoyl-CoA in the cytosol. 3-hydroxyacyl-CoA dehydratase (3-hydroxytetradecanoyl-CoA) (EC 4.2.1.17, 4.2.1.74), encoded by k141_493_90 or k141_778_26. Rhea 31171, 31172; KEGG R04740; MetaNetX MNXR97891.
- Hexadecenoyl-CoA (n-C16:1CoA) <-> Trans-Hexadec-2-enoyl-CoA in the cytosol. 3-cis-2-trans-enoyl-CoA isomerase (EC 5.3.3.8), encoded by k141_778_26. MetaNetX MNXR96941.
- (S)-3-Hydroxyhexadecanoyl-CoA <-> H2O + Trans-Hexadec-2-enoyl-CoA in the cytosol. 3-hydroxyacyl-CoA dehydratase (3-hydroxyhexadecanoyl-CoA) (EC 4.2.1.17, 4.2.1.74), encoded by k141_493_90 or k141_778_26. Rhea 31163, 31164; KEGG R04738; MetaNetX MNXR97892.
- Octadecenoyl-CoA (n-C18:1CoA) <-> Trans-Octadec-2-enoyl-CoA in the cytosol. 3-cis-2-trans-enoyl-CoA isomerase (EC 5.3.3.8), encoded by k141_778_26. MetaNetX MNXR96942.
- (S)-3-Hydroxyoctadecanoyl-CoA <-> H2O + Trans-Octadec-2-enoyl-CoA in the cytosol. 3-hydroxyacyl-CoA dehydratase (3-hydroxyoctadecanoyl-CoA) (EC 4.2.1.134, 4.2.1.17), encoded by k141_493_90 or k141_778_26. MetaNetX MNXR97893.
- (S)-3-Hydroxybutanoyl-CoA <-> Crotonoyl-CoA + H2O in the cytosol. 3-hydroxyacyl-CoA dehydratase (3-hydroxybutanoyl-CoA) (EC 4.2.1.150, 4.2.1.17, 4.2.1.55), encoded by k141_493_90 or k141_778_26. Rhea 26558, 26559; KEGG R03026; MetaNetX MNXR97883.
- Crotonoyl-CoA + Flavin adenine dinucleotide reduced -> Butanoyl-CoA + Flavin adenine dinucleotide oxidized in the cytosol. Acyl-CoA dehydrogenase (butanoyl-CoA), encoded by k141_813_17 or k141_813_18.
- Butanoyl-CoA + Flavin adenine dinucleotide oxidized -> Crotonoyl-CoA + Flavin adenine dinucleotide reduced in the cytosol. Acyl-CoA dehydrogenase (butanoyl-CoA) (EC 1.3.3.6, 1.3.8.1, 1.3.8.7, 1.3.99.-, 1.3.99.3), no gene assigned. Rhea 24004, 24005; KEGG R01175; MetaNetX MNXR95302.
- (S)-3-Hydroxyhexanoyl-CoA <-> H2O + Trans-Hex-2-enoyl-CoA in the cytosol. 3-hydroxyacyl-CoA dehydratase (3-hydroxyhexanoyl-CoA) (EC 4.2.1.17, 4.2.1.74), encoded by k141_493_90 or k141_778_26. Rhea 30547, 30548; KEGG R04749; MetaNetX MNXR97886.
- (S)-3-Hydroxyoctanoyl-CoA <-> H2O + Trans-Oct-2-enoyl-CoA in the cytosol. 3-hydroxyacyl-CoA dehydratase (3-hydroxyoctanoyl-CoA) (EC 4.2.1.17, 4.2.1.74), encoded by k141_493_90 or k141_778_26. Rhea 31199, 31200; KEGG R04746; MetaNetX MNXR97888.
- (S)-3-Hydroxydecanoyl-CoA <-> Trans-Dec-2-enoyl-CoA + H2O in the cytosol. 3-hydroxyacyl-CoA dehydratase (3-hydroxydecanoyl-CoA) (EC 4.2.1.17, 4.2.1.74), encoded by k141_493_90 or k141_778_26. Rhea 31191, 31192; KEGG R04744; MetaNetX MNXR97889.
- (S)-3-Hydroxydodecanoyl-CoA <-> Trans-Dodec-2-enoyl-CoA + H2O in the cytosol. 3-hydroxyacyl-CoA dehydratase (3-hydroxydodecanoyl-CoA) (EC 4.2.1.17, 4.2.1.74), encoded by k141_493_90 or k141_778_26. Rhea 31075, 31076; KEGG R04170; MetaNetX MNXR97890.
- (S)-3-Hydroxyoctadecanoyl-CoA + Nicotinamide adenine dinucleotide -> 3-Oxooctadecanoyl-CoA + H+ + Nicotinamide adenine dinucleotide - reduced in the cytosol. 3-hydroxyacyl-CoA dehydrogenase (3-oxooctadecanoyl-CoA) (EC 1.1.1.35), encoded by k141_493_90. MetaNetX MNXR100549.
- 3-Oxooctadecanoyl-CoA + Coenzyme A <-> Acetyl-CoA + Palmitoyl-CoA (n-C16:0CoA) in the cytosol. Acetyl-CoA acyltransferase (hexadecanoyl-CoA), (r), no gene assigned. Rhea 35279, 35280; MetaNetX MNXR95204.
- 2 Acetyl-CoA <-> Acetoacetyl-CoA + Coenzyme A in the cytosol. Acetyl-CoA C-acetyltransferase (EC 2.3.1.9), no gene assigned. Rhea 21036, 21037; KEGG R00238; MetaNetX MNXR95194.
- Acetyl-CoA + Hexanoyl-CoA (n-C6:0CoA) <-> 3-Oxooctanoyl-CoA + Coenzyme A in the cytosol. Acetyl-CoA C-acyltransferase (hexanoyl-CoA) (r) (EC 2.3.1.9), no gene assigned. MetaNetX MNXR95197.
- Acetyl-CoA + ATP + Bicarbonate -> ADP + H+ + Malonyl CoA + Phosphate in the cytosol. Acetyl-CoA carboxylase (EC 6.4.1.2), encoded by k141_278_71 or k141_278_72 or k141_483_149 or k141_790_11 or (k141_278_71 and k141_278_72) or (k141_278_72 and k141_483_149) or (k141_278_72 and k141_790_11) or (k141_278_71 and k141_278_72 and k141_483_149 and k141_790_11) or (k141_120_2 and k141_278_71 and k141_278_72 and k141_483_149 and k141_790_11). Rhea 11308, 11309; KEGG R00742; MetaNetX MNXR95219.
- Acyl carrier protein + Malonyl CoA <-> Coenzyme A + Malonyl-[acyl-carrier protein] in the cytosol. Malonyl-CoA-ACP transacylase (EC 2.3.1.-, 2.3.1.0, 2.3.1.39, 2.3.1.85, 2.3.1.86), encoded by k141_483_85 or (k141_483_83 and k141_483_85). KEGG R01626; MetaNetX MNXR101421.
- Acetyl-CoA + Propanoyl-CoA <-> 3-Ocopentanoyl-CoA + Coenzyme A in the cytosol. Acetyl-CoA C-acyltransferase (3-oxovaleryl-CoA), no gene assigned. MetaNetX MNXR105195.
- 3-Ocopentanoyl-CoA + H+ + Nicotinamide adenine dinucleotide - reduced <-> 3-Hydroxypentoyl-CoA + Nicotinamide adenine dinucleotide in the cytosol. 3-hydroxyacyl-CoA dehydrogenase (3-hydroxyacyl-CoA dehydrogenase (3-oxovaleryl-CoA)), no gene assigned. MetaNetX MNXR100745.
- 3-Hydroxypentoyl-CoA <-> H2O + Pent-2-enoyl-CoA in the cytosol. 3-hydroxyacyl-CoA dehydratase (3-hydroxypentanoyl-CoA), encoded by k141_493_90 or k141_778_26. MetaNetX MNXR105198.

Genes: k141_278_71, k141_278_72, k141_483_149, k141_790_11, k141_120_2, k141_813_17, k141_813_18, k141_778_26, k141_493_90, k141_483_85, k141_483_83